MetaCyc:L-arginine biosynthesis II (acetyl cycle) in an organism or community that the file does not name
Subsystem of Model Exported from COBRA Toolbox (emilpaulitz/PCM), a genome-scale metabolic model of an organism or community that the file does not name. It holds 15 reactions and 10 genes.

1. CBP synthase, EC 6.3.5.5
   H2O, water + 2 Adenosine 5-triphosphate + Glutamine + Bicarbonate → 2 Adenosine 5-diphosphate + Orthophosphate + Glutamate + 2 H+, proton + Carbamoyl phosphate  (chloroplast)
   Genes: ATBla_1_1G36610 and ATBla_1_3G36820
   KEGG R00575

2. ATP:N-acetyl-L-glutamate 5-phosphotransferase (reversible), EC 2.7.2.8
   Adenosine 5-diphosphate + N-Acetyl-L-glutamate 5-phosphate → Adenosine 5-triphosphate + H+, proton + N-Acetyl-L-glutamate  (chloroplast)
   Genes: ATBla_1_3G52960

3. Gln synthetase, EC 6.3.1.2
   Adenosine 5-triphosphate + Glutamate + Ammonia → Adenosine 5-diphosphate + Orthophosphate + Glutamine + H+, proton  (chloroplast)
   Genes: ATBla_1_5G35910
   KEGG R00253

4. acetyl-CoA:L-glutamate N-acetyltransferase
   [FA0705] CoA 2:0 [Acetyl coenzyme A] + Glutamate + H+, proton → N-Acetyl-L-glutamate + CoA  (chloroplast)
   Genes: ATBla_1_4G44530

5. acetyl-CoA:L-glutamate N-acetyltransferase (reversible)
   N-Acetyl-L-glutamate + CoA → [FA0705] CoA 2:0 [Acetyl coenzyme A] + Glutamate + H+, proton  (chloroplast)
   Genes: ATBla_1_4G44530

6. N2-Acetyl-L-ornithine:2-oxoglutarate aminotransferase (reversible), EC 2.6.1.11
   Glutamate + N-Acetyl-L-glutamate 5-semialdehyde → alpha-Ketoglutarate, 2-Oxoglutarate + H+, proton + N-Acetylornithine  (chloroplast)
   Genes: ATBla_1_1G72410

7. N2-Acetyl-L-ornithine:2-oxoglutarate aminotransferase, EC 2.6.1.11
   alpha-Ketoglutarate, 2-Oxoglutarate + H+, proton + N-Acetylornithine → Glutamate + N-Acetyl-L-glutamate 5-semialdehyde  (chloroplast)
   Genes: ATBla_1_1G72410

8. N-acetyl-L-glutamate-5-semialdehyde:NADP+ 5-oxidoreductase (phosphrylating), EC 1.2.1.38
   NADP+ + Orthophosphate + H+, proton + N-Acetyl-L-glutamate 5-semialdehyde → NADPH + N-Acetyl-L-glutamate 5-phosphate  (chloroplast)
   Genes: ATBla_1_2G19970

9. N-acetyl-L-glutamate-5-semialdehyde:NADP+ 5-oxidoreductase (phosphrylating) (reversible), EC 1.2.1.38
   NADPH + N-Acetyl-L-glutamate 5-phosphate → NADP+ + Orthophosphate + H+, proton + N-Acetyl-L-glutamate 5-semialdehyde  (chloroplast)
   Genes: ATBla_1_2G19970

10. 2-(Nomega-L-arginino)succinate arginine-lyase (fumarate-forming) (reversible), EC 4.3.2.1
   L-Arginine + 2 H+, proton + Fumarate → N-(L-Arginino)succinate  (chloroplast)
   Genes: ATBla_1_5G19280

11. 2-(Nomega-L-arginino)succinate arginine-lyase (fumarate-forming), EC 4.3.2.1
   N-(L-Arginino)succinate → L-Arginine + 2 H+, proton + Fumarate  (chloroplast)
   Genes: ATBla_1_5G19280

12. ATP:N-acetyl-L-glutamate 5-phosphotransferase, EC 2.7.2.8
   Adenosine 5-triphosphate + H+, proton + N-Acetyl-L-glutamate → Adenosine 5-diphosphate + N-Acetyl-L-glutamate 5-phosphate  (chloroplast)
   Genes: ATBla_1_3G52960

13. L-Citrulline:L-aspartate ligase (AMP-forming), EC 6.3.4.5
   Adenosine 5-triphosphate + Aspartate + L-Citrulline → Adenosine 5-monophosphate + Diphosphate, Pyrophosphate + N-(L-Arginino)succinate  (chloroplast)
   Genes: ATBla_1_4G31680

14. Carbamoyl-phosphate:L-ornithine carbamoyltransferase, EC 2.1.3.3
   L-Ornithine + Carbamoyl phosphate → Orthophosphate + L-Citrulline  (chloroplast)
   Genes: ATBla_1_1G67410

15. Carbamoyl-phosphate:L-ornithine carbamoyltransferase (reversible), EC 2.1.3.3
   Orthophosphate + L-Citrulline → L-Ornithine + Carbamoyl phosphate  (chloroplast)
   Genes: ATBla_1_1G67410

Genes: ATBla_1_1G36610, ATBla_1_3G36820, ATBla_1_5G35910, ATBla_1_4G44530, ATBla_1_5G19280, ATBla_1_1G67410, ATBla_1_4G31680, ATBla_1_1G72410, ATBla_1_3G52960, ATBla_1_2G19970